Cardiolipin Biosynthesis CL(a-13:0/i-22:0/i-21:0/18:2(9Z,11Z)) (SMP0048746, PW049654)

Organism: Homo sapiens
Category: Disease

Description
Cardiolipin (CL) is an important component of the inner mitochondrial membrane where it constitutes about 20% of the total lipid composition. It is essential for the optimal function of numerous enzymes that are involved in mitochondrial energy metabolism. (Wikipedia) Cardiolipin biosynthesis occurs mainly in the mitochondria, but there also exists an alternative synthesis route for CDP-diacylglycerol that takes place in the endoplasmic reticulum. This second route may supplement this pathway. All membrane-localized enzymes are coloured dark green in the image. First, dihydroxyacetone phosphate (or glycerone phosphate) from glycolysis is used by the cytosolic enzyme glycerol-3-phosphate dehydrogenase [NAD(+)] to synthesize sn-glycerol 3-phosphate. Second, the mitochondrial outer membrane enzyme glycerol-3-phosphate acyltransferase esterifies an acyl-group to the sn-1 position of sn-glycerol 3-phosphate to form 1-acyl-sn-glycerol 3-phosphate (lysophosphatidic acid or LPA). Third, the enzyme 1-acyl-sn-glycerol-3-phosphate acyltransferase converts LPA into phosphatidic acid (PA or 1,2-diacyl-sn-glycerol 3-phosphate) by esterifying an acyl-group to the sn-2 position of the glycerol backbone. PA is then transferred to the inner mitochondrial membrane to continue cardiolipin synthesis. Fourth, magnesium-dependent phosphatidate cytidylyltransferase catalyzes the conversion of PA into CDP-diacylglycerol. Fifth, CDP-diacylglycerol--glycerol-3-phosphate 3-phosphatidyltransferase synthesizes phosphatidylglycerophosphate (PGP). Sixth, phosphatidylglycerophosphatase and protein-tyrosine phosphatase dephosphorylates PGP to form phosphatidylglycerol (PG). Last, cardiolipin synthase catalyzes the synthesis of cardiolipin by transferring a phosphatidyl group from a second CDP-diacylglycerol to PG. It requires a divalent metal cation cofactor. Newly synthesized cardiolipins undergo remodeling, a process carried out by the enzyme tafazzin. A mutated tafazzin gene disrupts this post-synthetic remodeling and causes Barth syndrome (BTHS), an X-linked human disease (PMID: 16973164). BTHS patients seem to lack acyl specificity and consequently, many potential cardiolipin species can exist (PMID: 16226238).

Steps
1. NADH + Dihydroxyacetone phosphate + Hydrogen Ion => NAD + Glycerol 3-phosphate; catalyst: Glycerol-3-phosphate dehydrogenase [NAD(+)], cytoplasmic (GPD1)
2. Anteisotridecanoyl-CoA + Glycerol 3-phosphate => Coenzyme A + LPA(a-13:0/0:0); catalyst: Glycerol-3-phosphate acyltransferase 1, mitochondrial (GPAM)
3. LPA(a-13:0/0:0) + Isodocosanoyl-CoA => Coenzyme A + PA(a-13:0/i-22:0); catalyst: 1-acyl-sn-glycerol-3-phosphate acyltransferase epsilon (AGPAT5)
4. Cytidine triphosphate + PA(a-13:0/i-22:0) => CDP-DG(a-13:0/i-22:0) + Pyrophosphate; catalyst: Phosphatidate cytidylyltransferase 2 (CDS2); EC 2.7.7.41
5. CDP-DG(a-13:0/i-22:0) + Glycerol 3-phosphate => PGP(a-13:0/i-22:0) + Cytidine monophosphate; catalyst: CDP-diacylglycerol--glycerol-3-phosphate 3-phosphatidyltransferase, mitochondrial (PGS1); EC 2.7.8.5
6. PGP(a-13:0/i-22:0) + Water => PG(a-13:0/i-22:0) + Phosphate; catalyst: Phosphatidylglycerophosphatase and protein-tyrosine phosphatase 1 (PTPMT1)
7. PG(a-13:0/i-22:0) + CDP-DG(i-21:0/18:2(9Z,11Z)) => Cytidine monophosphate + CL(a-13:0/i-22:0/i-21:0/18:2(9Z,11Z)); catalyst: Cardiolipin synthase (CRLS1)

Linked pathways
Glycolysis via Dihydroxyacetone phosphate

Proteins
Phosphatidate cytidylyltransferase 2 (CDS2, O95674); Cardiolipin synthase (CRLS1, Q9UJA2); CDP-diacylglycerol--glycerol-3-phosphate 3-phosphatidyltransferase, mitochondrial (PGS1, Q32NB8); Glycerol-3-phosphate acyltransferase 1, mitochondrial (GPAM, Q9HCL2); Glycerol-3-phosphate dehydrogenase [NAD(+)], cytoplasmic (GPD1, P21695); Phosphatidylglycerophosphatase and protein-tyrosine phosphatase 1 (PTPMT1, Q8WUK0); 1-acyl-sn-glycerol-3-phosphate acyltransferase epsilon (AGPAT5, Q9NUQ2)

Metabolites
Anteisotridecanoyl-CoA; CDP-DG(a-13:0/i-22:0); CDP-DG(i-21:0/18:2(9Z,11Z)); CL(a-13:0/i-22:0/i-21:0/18:2(9Z,11Z)); Coenzyme A; Cytidine monophosphate; Cytidine triphosphate; Dihydroxyacetone phosphate; Glycerol 3-phosphate; Hydrogen Ion; Isodocosanoyl-CoA; LPA(a-13:0/0:0); NAD; NADH; PA(a-13:0/i-22:0); PG(a-13:0/i-22:0); PGP(a-13:0/i-22:0); Phosphate; Pyrophosphate; Water

References
PMID 16678169, PMID 21173190, PMID 22409430, PMID 18238778, PMID 16460752, PMID 24549054, PMID 7772607, PMID 14702039, PMID 17974005